AGORA2 Salmonella enterica subsp enterica serovar Heidelberg str CFSAN00322: Vitamin B6 metabolism
Organism: Salmonella enterica subsp enterica serovar Heidelberg str CFSAN00322
13 reactions and 13 genes.

reaction | equation | compartment | EC | gene rule | PMID
PDX5PSYN: pyridoxine 5-phosphate synthase | 3-Amino-2-oxopropyl phosphate + 1-deoxy-D-xylulose 5-phosphate -> 2 H2O + H+ + Pyridoxine 5-phosphate + phosphate | cytosol | 2.6.99.2 | 1182164.3.3312.peg | -
PDX5PO: Pyridoxine 5-Phosphate Oxidase | O2 + Pyridoxine 5-phosphate -> Hydrogen peroxide + Pyridoxal 5-phosphate | cytosol | 1.4.3.5 | 1182164.3.2023.peg | -
PYDXPP: Pyridoxal 5-Phosphate Phosphatase | H2O + Pyridoxal 5-phosphate -> phosphate + Pyridoxal | cytosol | 3.1.3.74 | 1182164.3.748_16.peg | -
PYDXK: Pyridoxal Kinase | ATP + Pyridoxal -> ADP + H+ + Pyridoxal 5-phosphate | cytosol | 2.7.1.35 | 1182164.3.2021_11.peg or 1182164.3.2143_11.peg | -
PDX5PO2: pyridoxine 5-phosphate oxidase (anaerboic | NAD+ + Pyridoxine 5-phosphate -> H+ + NADH + Pyridoxal 5-phosphate | cytosol | 1.4.3.5 | - | -
PERD: Erythronate 4-phosphate (4per) dehydrogenase | 4-Phospho-D-erythronate + NAD+ <-> H+ + NADH + 2-Oxo-3-hydroxy-4-phosphobutanoate | cytosol | 1.1.1.290 | 1182164.3.133_3.peg | -
OHPBAT: O-Phospho-4-hydroxy-L-threonine:2-oxoglutarate aminotransferase | L-glutamate + 2-Oxo-3-hydroxy-4-phosphobutanoate <-> 2-Oxoglutarate + O-Phospho-4-hydroxy-L-threonine | cytosol | 2.6.1.52 | 1182164.3.3546.peg | -
4HTHRS: 4-Hydroxy-L-threonine synthase | H2O + O-Phospho-4-hydroxy-L-threonine -> 4-Hydroxy-L-threonine + phosphate | cytosol | 4.2.3.1 | CFSAN00322_RS29565 | -
PHTHRDH: NAD-dependent threonine 4-phosphate dehydrogenase | NAD+ + O-Phospho-4-hydroxy-L-threonine <-> 2-Amino-3-oxo-4-phosphonooxybutyrate + H+ + NADH | cytosol | 1.1.1.262 | 1182164.3.239_6.peg or 1182164.3.2904_7.peg | -
PLPS: Pyridoxine biosynthesis glutamine amidotransferase | Glyceraldehyde 3-phosphate + L-glutamine + D-ribulose 5-phosphate(2-) -> L-glutamate + 3 H2O + H+ + phosphate + Pyridoxal 5-phosphate | cytosol | 2.4.2.- | - | -
PYDAMK: Pyridoxamine Kinase | ATP + Pyridoxamine -> ADP + H+ + Pyridoxamine 5-phosphate | cytosol | 2.7.1.35 | CFSAN00322_RS34510 or CFSAN00322_RS33905 | -
PYAM5POr: Pyridoxamine 5-Phosphate Oxidase | H2O + O2 + Pyridoxamine 5-phosphate -> Hydrogen peroxide + Ammonium + Pyridoxal 5-phosphate | cytosol | 1.4.3.5 | CFSAN00322_RS33915 | -
PYDXNK: Pyridoxine Kinase | ATP + Pyridoxine -> ADP + H+ + Pyridoxine 5-phosphate | cytosol | 2.7.1.35 | CFSAN00322_RS34510 or CFSAN00322_RS33905 | -